3-hydroxypropanoate/4-hydroxybutanate cycle in an organism or community that the file does not name
Subsystem of output_pathwaytools_HS (PaulineGHG/aucomana), a genome-scale metabolic model of an organism or community that the file does not name. It holds 6 reactions and 13 genes.

1. acetyl-CoA acetyltransferase
   2 acetyl-CoA <-> CoA + acetoacetyl-CoA  (cytosol)
   Genes: (EcHS_A2991) or (EcHS_A4068) or (EcHS_A1484) or (EcHS_A2365) or (EcHS_A2493)

2. fatty oxidation complex, alpha subunit FadJ
   (S)-3-hydroxybutanoyl-CoA + NAD+ <-> acetoacetyl-CoA + NADH + H+  (cytosol)
   Genes: (EcHS_A4069) or (EcHS_A2492)

3. methylmalonyl-CoA mutase
   (R)-methylmalonyl-CoA <-> succinyl-CoA  (cytosol)
   Genes: EcHS_A3075

4. carbonic anhydrase
   hydrogencarbonate + H+ <-> CO2 + H2O  (cytosol)
   Genes: (EcHS_A0130) or (EcHS_A0404)

5. acetyl-CoA carboxylase, biotin carboxylase
   a [biotin carboxyl-carrier-protein dimer]-N6-biotinyl-L-lysine + hydrogencarbonate + ATP -> phosphate + a [carboxyl-carrier protein dimer]-N6-carboxybiotinyl-L-lysine + ADP + H+  (cytosol)
   Genes: EcHS_A3448

6. acetyl-CoA carboxylase, carboxyl transferase, beta subunit
   acetyl-CoA + a [carboxyl-carrier protein dimer]-N6-carboxybiotinyl-L-lysine -> malonyl-CoA + a [biotin carboxyl-carrier-protein dimer]-N6-biotinyl-L-lysine  (cytosol)
   Genes: (EcHS_A2467) or (EcHS_A0187)